phenylethanol biosynthesis in Nostoc punctiforme
Subsystem of Nostoc-punctiforme (paromita98/RECONSTRUCTION-OF-GENOME-SCALE-METABOLIC-MODEL), a genome-scale metabolic model of Nostoc punctiforme. It holds 35 reactions and 3 genes.

- NAD + Ethanol <-> H+ + NADH + Acetaldehyde in the cytosol. Ethanol:NAD+ oxidoreductase (EC 1.1.1.1), encoded by NC_010628_1_7714506_7713340.
- NAD + Glycerol <-> H+ + NADH + D-Glyceraldehyde in the cytosol. Glycerol:NAD+ oxidoreductase (EC 1.1.1.1), encoded by NC_010628_1_2990710_2989949 or NC_010628_1_7714506_7713340.
- NAD + Retinol <-> H+ + NADH + Retinal in the cytosol. Retinol:NAD+ oxidoreductase (EC 1.1.1.1), encoded by NC_010628_1_7714506_7713340.
- H2O + O2 + Tryptamine -> H2O2 + NH3 + Indoleacetaldehyde in the cytosol. Tryptamine:oxygen oxidoreductase(deaminating)(flavin-containing) (EC 1.4.3.22), encoded by NC_010628_1_6115569_6113656.
- H+ + NADH + Propanal <-> NAD + Optal in the cytosol. Propane-1,3-diol:NAD+ 1-oxidoreductase (EC 1.1.1.1), encoded by NC_010628_1_7714506_7713340.
- H2O + O2 + Tyramine -> H2O2 + NH3 + 4-Hydroxyphenylacetaldehyde in the cytosol. Tyramine:oxygen oxidoreductase(deaminating)(flavin-containing) (EC 1.4.3.21, 1.4.3.4, 1.4.3.9), encoded by NC_010628_1_6115569_6113656.
- NAD + Tyrosol <-> H+ + NADH + 4-Hydroxyphenylacetaldehyde in the cytosol. 4-Hydroxyphenylethanol:NAD+ oxidoreductase (EC 1.1.1.1), encoded by NC_010628_1_7714506_7713340.
- H2O + O2 + Aminoacetone -> H2O2 + NH3 + 2-Oxopropanal in the cytosol. Aminoacetone:oxygen oxidoreductase(deaminating)(flavin-containing) (EC 1.4.3.21, 1.4.3.4, 1.4.3.9), encoded by NC_010628_1_6115569_6113656.
- H2O + O2 + Arterenol -> H2O2 + NH3 + 3,4-Dihydroxymandelaldehyde in the cytosol. 4-[(1R)-2-Amino-1-hydroxyethyl]-1,2-benzenediol:oxygen oxidoreductase(deaminating)(flavin-containing) (EC 1.4.3.21, 1.4.3.4, 1.4.3.9), encoded by NC_010628_1_6115569_6113656.
- NAD + 3,4-Dihydroxyphenylethyleneglycol <-> H+ + NADH + 3,4-Dihydroxymandelaldehyde in the cytosol. 3,4-Dihydroxyphenylethyleneglycol:NAD+ oxidoreductase (EC 1.1.1.1), encoded by NC_010628_1_7714506_7713340.
- NAD + 2-phenylethanol <-> H+ + NADH + alpha-Tolualdehyde in the cytosol. Phenylethylalcohol:NAD+ oxidoreductase (EC 1.1.1.1), encoded by NC_010628_1_7714506_7713340.
- H2O + O2 + Phenethylamine -> H2O2 + NH3 + alpha-Tolualdehyde in the cytosol. Phenethylamine:oxygen oxidoreductase (deaminating) (EC 1.4.3.21, 1.4.3.4, 1.4.3.9), encoded by NC_010628_1_6115569_6113656.
- H2O + O2 + Serotonin -> H2O2 + NH3 + 5-Hydroxyindoleacetaldehyde in the cytosol. 5-Hydroxytryptamine:oxygen oxidoreductase(deaminating)(flavin-containing) (EC 1.4.3.21, 1.4.3.4, 1.4.3.9), encoded by NC_010628_1_6115569_6113656.
- H2O + O2 + L-Adrenaline -> H2O2 + 3,4-Dihydroxymandelaldehyde + Methanamine in the cytosol. 4-[(1R)-1-Hydroxy-2-(methylamino)ethyl]-1,2-benzenediol:oxygen oxidoreductase(deaminating)(flavin-containing) (EC 1.4.3.21, 1.4.3.4, 1.4.3.9), encoded by NC_010628_1_6115569_6113656.
- H2O + O2 + N-Acetylputrescine -> H2O2 + NH3 + N4-Acetylaminobutanal in the cytosol. N-Acetylputrescine:oxygen oxidoreductase(deaminating)(flavin-containing) (EC 1.4.3.21, 1.4.3.4, 1.4.3.9), encoded by NC_010628_1_6115569_6113656.
- H2O + O2 + Dopamine -> H2O2 + NH3 + Protocatechuatealdehyde in the cytosol. 4-(2-Aminoethyl)-1,2-benzenediol:oxygen oxidoreductase(deaminating)(flavin-containing) (EC 1.4.3.21, 1.4.3.4, 1.4.3.9), encoded by NC_010628_1_6115569_6113656.
- H2O + O2 + 3-Methylhistamine -> H2O2 + NH3 + Methylimidazoleacetaldehyde in the cytosol. N-Methylhistamine:oxygen oxidoreductase (deaminating) (copper-containing) (EC 1.4.3.21, 1.4.3.4, 1.4.3.9), encoded by NC_010628_1_6115569_6113656.
- NAD + 5beta-Cholestane-3alpha,7alpha,26-triol <-> H+ + NADH + 3alpha,7alpha-Dihydroxy-5beta-cholestan-26-al in the cytosol. rxn03282 (EC 1.1.1.1), encoded by NC_010628_1_7714506_7713340.
- H2O + O2 + 3-Methoxytyramine -> H2O2 + NH3 + 3-Methoxy-4-hydroxyphenylacetaldehyde in the cytosol. 3-Methoxytyramine:oxygen oxidoreductase (deaminating) (copper-containing) (EC 1.4.3.21, 1.4.3.4, 1.4.3.9), encoded by NC_010628_1_6115569_6113656.
- H2O + O2 + L-Normetanephrine -> H2O2 + NH3 + 3-Methoxy-4-hydroxyphenylglycolaldehyde in the cytosol. L-Normetanephrine:oxygen oxidoreductase (deaminating) (copper-containing) (EC 1.4.3.21, 1.4.3.4, 1.4.3.9), encoded by NC_010628_1_6115569_6113656.
- H2O + O2 + L-Metanephrine -> H2O2 + Methanamine + 3-Methoxy-4-hydroxyphenylglycolaldehyde in the cytosol. L-Metanephrine:oxygen oxidoreductase (deaminating) (flavin-containing) (EC 1.4.3.21, 1.4.3.4, 1.4.3.9), encoded by NC_010628_1_6115569_6113656.
- O2 + 3-Hydroxykynurenamine -> H2O2 + NH3 + Quinoline-4,8-diol in the cytosol. 3-Hydroxykynurenamine:oxygen oxidoreductase(deaminating)(flavin-containing) (EC 1.4.3.21, 1.4.3.4, 1.4.3.9), encoded by NC_010628_1_6115569_6113656.
- O2 + 5-Hydroxykynurenamine -> H2O2 + NH3 + Quinoline-4,6-diol in the cytosol. 5-Hydroxykynurenamine:oxygen oxidoreductase(deaminating)(flavin-containing) (EC 1.4.3.21, 1.4.3.4, 1.4.3.9), encoded by NC_010628_1_6115569_6113656.
- NAD + Isoamyl alcohol <-> H+ + NADH + 3-Methylbutanal in the cytosol. 3-Methylbutanol:NAD(P) oxidoreductase (EC 1.1.1.1), encoded by NC_010628_1_7714506_7713340.
- NAD + 1-Naphthalenemethanol <-> H+ + NADH + 1-Naphthaldehyde in the cytosol. 1-hydroxymethylnaphthalene:NAD+ oxidoreductase (EC 1.1.1.1), encoded by NC_010628_1_7714506_7713340.
- NAD + (2-Naphthyl)methanol <-> H+ + NADH + 2-Naphthaldehyde in the cytosol. (2-naphthyl)methanol:NAD+ oxidoreductase (EC 1.1.1.1), encoded by NC_010628_1_7714506_7713340.
- H+ + NADH + Chloral hydrate -> H2O + NAD + Trichloroethanol in the cytosol. Trichloroethanol:NAD+ oxidoreductase (EC 1.1.1.1), encoded by NC_010628_1_7714506_7713340.
- H+ + NADH + Aldophosphamide <-> NAD + Alcophosphamide in the cytosol. alcophosphamide:NAD+ oxidoreductase (EC 1.1.1.1), encoded by NC_010628_1_7714506_7713340.
- NAD + 2-Phenyl-1,3-propanediol monocarbamate <-> H+ + NADH + 3-Carbamoyl-2-phenylpropionaldehyde in the cytosol. 2-phenyl-1,3-propanediol monocarbamate:NAD+ oxidoreductase (EC 1.1.1.1), encoded by NC_010628_1_7714506_7713340.
- NAD + 4-Hydroxy-5-phenyltetrahydro-1,3-oxazin-2-one <-> H+ + NADH + 5-Phenyl-1,3-oxazinane-2,4-dione in the cytosol. 4-hydroxy-5-phenyltetrahydro-1,3-oxazin-2-one:NAD+ oxidoreductase (EC 1.1.1.1), encoded by NC_010628_1_7714506_7713340.
- H2O + O2 + Didemethylcitalopram -> H2O2 + NH3 + Citalopram aldehyde in the cytosol. didemethylcitalopram:oxygen oxidoreductase(deaminating)(flavin-containing) (EC 1.4.3.21, 1.4.3.4, 1.4.3.9), encoded by NC_010628_1_6115569_6113656.
- H2O + O2 + Citalopram -> H2O2 + Citalopram aldehyde + (CH3)2NH in the cytosol. Citalopram:oxygen oxidoreductase(deaminating)(flavin-containing) (EC 1.4.3.21, 1.4.3.4, 1.4.3.9), encoded by NC_010628_1_6115569_6113656.
- H2O + O2 + Demethylcitalopram -> H2O2 + Methanamine + Citalopram aldehyde in the cytosol. Demethylcitalopram:oxygen oxidoreductase(deaminating)(flavin-containing) (EC 1.4.3.21, 1.4.3.4, 1.4.3.9), encoded by NC_010628_1_6115569_6113656.
- NAD + trans-3-Chloro-2-propene-1-ol <-> H+ + NADH + 3-Chloroallyl aldehyde in the cytosol. trans-3-Chloro-2-propene-1-ol:NAD+ oxidoreductase (EC 1.1.1.1), encoded by NC_010628_1_7714506_7713340.
- NAD + cis-3-Chloro-2-propene-1-ol <-> H+ + NADH + cis-3-Chloroallyl aldehyde in the cytosol. cis-3-Chloro-2-propene-1-ol:NAD+ oxidoreductase (EC 1.1.1.1), encoded by NC_010628_1_7714506_7713340.